One subsystem of The Consensus Genome-Scale Metabolic Model of Yeast (SandraCastilloPriego/CarveFungi), a genome-scale metabolic model of Saccharomyces cerevisiae S288C: 35 reactions and 26 genes.

reaction | equation | compartment | EC | gene rule | PMID
alcohol acyltransferase (hexanoyl-CoA) | ethanol + hexanoyl-CoA <-> CoA + ethyl hexanoate | mitochondrion | 2.3.1.84 | EHT1 or EEB1 | -
alcohol acyltransferase (octanoyl-CoA) | ethanol + octanoyl-CoA <-> CoA + ethyl octanoate | mitochondrion | 2.3.1.84 | EHT1 or EEB1 | -
alcohol acyltransferase (butyryl-CoA) | ethanol + butanoyl-CoA <-> CoA + ethyl butanoate | mitochondrion | 2.3.1.84 | EHT1 or EEB1 | -
alcohol acetyltransferase (hexanol) | acetyl-CoA + hexanol <-> CoA + hexyl acetate | mitochondrion | 2.3.1.84 | ATF2 or ATF1 or EAT1 | -
alcohol acyltransferase (decanoyl-CoA) | ethanol + decanoyl-CoA <-> CoA + ethyl decanoate | mitochondrion | 2.3.1.84 | EHT1 or EEB1 | -
mitochondrial ethanol O-acetyltransferase | acetyl-CoA + ethanol -> CoA + ethyl acetate | mitochondrion | 2.3.1.268 | EAT1 | -
pyruvate decarboxylase (aldedyde-forming) | 2-oxobutanoate + H+ -> CO2 + propanal | cytoplasm | 4.1.1.1 | PDC6 or PDC1 or PDC5 | -
aldehyde dehydrogenase (1-propanol, NAD) | H+ + NADH + propanal -> NAD + propanol | cytoplasm | 1.1.1.-, 1.1.1.1, 1.1.1.284 | ADH5 or SFA1 or ADH1 | -
alcohol acetyltransferase (propanol) | acetyl-CoA + propanol -> CoA + propyl acetate | cytoplasm | 2.3.1.84 | ATF2 or ATF1 or EAT1 | -
aldehyde dehydrogenase (1-propanol, NADP) | H+ + NADPH + propanal -> NADP(+) + propanol | cytoplasm | 1.1.1.-, 1.1.1.2 | ADH7 or YPR1 or ADH6 | -
aldehyde dehydrogenase | H2O + NAD + propanal <-> H+ + NADH + propionate | cytoplasm | 1.2.1.5 | ALD2 or ALD3 or ALD4 | -
aldehyde dehydrogenase (1-propanol, NAD) | H+ + NADH + propanal -> NAD + propanol | mitochondrion | 1.1.1.1 | ADH4 or ADH3 | -
2-oxo acid decarboxylase | 4-methylthio-2-oxobutanoate + H+ <-> CO2 + methional | cytoplasm | 4.1.1.1 | ARO9 | -
aldehyde dehydrogenase (methionol, NAD) | H+ + NADH + methional -> NAD + methionol | cytoplasm | 1.1.1.-, 1.1.1.1, 1.1.1.284 | ADH5 or SFA1 or ADH1 | -
alcohol acetyltransferase (methionol) | acetyl-CoA + methionol -> CoA + methionyl acetate | cytoplasm | 2.3.1.84 | ATF2 or ATF1 or EAT1 | -
aldehyde dehydrogenase (methionol, NADP) | H+ + NADPH + methional -> NADP(+) + methionol | cytoplasm | 1.1.1.-, 1.1.1.2 | ADH7 or YPR1 or ADH6 | -
aldehyde dehydrogenase (methionol, NAD) | H+ + NADH + methional -> NAD + methionol | mitochondrion | 1.1.1.1 | ADH4 or ADH3 | -
pyruvate decarboxylase (hydroxy-phenyl) | 3-(4-hydroxyphenyl)pyruvate + H+ -> CO2 + (4-hydroxyphenyl)acetaldehyde | cytoplasm | 4.1.1.1 | PDC6 or PDC1 or PDC5 | -
aldehyde dehydrogenase (tyrosol, NAD) | H+ + NADH + (4-hydroxyphenyl)acetaldehyde -> NAD + tyrosol | cytoplasm | 1.1.1.-, 1.1.1.1, 1.1.1.284 | ADH5 or SFA1 or ADH1 | -
alcohol acetyltransferase (tyrosol) | acetyl-CoA + tyrosol -> CoA + tyrosyl acetate | cytoplasm | 2.3.1.84 | ATF2 or ATF1 or EAT1 | -
aldehyde dehydrogenase (tyrosol, NADP) | H+ + NADPH + (4-hydroxyphenyl)acetaldehyde -> NADP(+) + tyrosol | cytoplasm | 1.1.1.-, 1.1.1.2 | ADH7 or YPR1 or ADH6 | -
aldehyde dehydrogenase (tyrosol, NAD) | H+ + NADH + (4-hydroxyphenyl)acetaldehyde -> NAD + tyrosol | mitochondrion | 1.1.1.1 | ADH4 or ADH3 | -
short-chain-fatty-acid-CoA ligase (propionate) | ATP + CoA + propionate <-> AMP + diphosphate + propionyl-CoA | peroxisome | 6.2.1.3 | FAA1 or FAA2 or FAA3 or FAA4 | -
alcohol acyltransferase (propionyl-CoA) | ethanol + propionyl-CoA <-> CoA + ethyl propionate | mitochondrion | 2.3.1.84 | EHT1 or EEB1 | -
ethyl-(2S)-lactate esterase, c | (S)-lactate + ethanol + H+ <-> H2O + ethyl (2S)-lactate | cytoplasm | 3.1.-.- | IAH1 | -
ethyl-(2R)-lactate esterase, c | (R)-lactate + ethanol + H+ <-> H2O + ethyl (2R)-lactate | cytoplasm | 3.1.-.- | IAH1 | -
diethyl-succinate esterase, c | 2 ethanol + 2 H+ + succinate <-> 2 H2O + diethyl succinate | cytoplasm | 3.1.-.- | IAH1 | -
monoethyl-succinate esterase, c | ethanol + H+ + succinate <-> H2O + monoethyl succinate | cytoplasm | 3.1.-.- | IAH1 | -
ethyl-benzoate esterase, c | ethanol + H+ + Benzoate <-> H2O + ethyl benzoate | cytoplasm | 3.1.-.- | IAH1 | -
ethyl-pyruvate esterase, c | ethanol + H+ + pyruvate <-> H2O + ethyl pyruvate | cytoplasm | 3.1.-.- | IAH1 | -
benzyl-acetate esterase, c | acetate + H+ + benzyl alcohol <-> H2O + benzyl acetate | cytoplasm | 3.1.-.- | IAH1 | -
isobutyraldehyde dehydrogenase, c | H2O + isobutyraldehyde + NAD <-> 2 H+ + NADH + isobutyrate | cytoplasm | 1.2.1.3 | ALD4 or ALD6 | -
ethyl-isobutyrate esterase, c | ethanol + H+ + isobutyrate <-> H2O + ethyl isobutyrate | cytoplasm | 3.1.-.- | IAH1 | -
2-methylbutanal dehydrogenase, c | 2-methylbutanal + H2O + NAD <-> 2 H+ + NADH + 2-methylbutyrate | cytoplasm | 1.2.1.3 | ALD4 or ALD6 | -
ethyl-2-methylbutyrate esterase, c | ethanol + H+ + 2-methylbutyrate <-> H2O + ethyl 2-methylbutyrate | cytoplasm | 3.1.-.- | IAH1 | -

Genes: EHT1, EEB1, ATF2, ATF1, EAT1, PDC6, PDC1, PDC5, ADH5, SFA1, ADH1, ADH4, ADH3, ADH7, YPR1, ADH6, ARO9, ALD2, ALD3, ALD4, FAA1, FAA2, FAA3, FAA4, IAH1, ALD6

Subsystem: Fatty acid ester pathway